One subsystem of Lactobacillus floricola DSM 23037 = JCM 16512 (Tjmoutinho/Lactobacillus), a genome-scale metabolic model of Holzapfeliella floricola DSM 23037 = JCM 16512: 4 reactions and 1 gene.
The model file names no subsystems; reactions are grouped by the subsystem or pathway that their identifiers have in BiGG, VMH, KEGG or MetaCyc, so a group may be only a fragment of its pathway.

- S-Adenosyl-L-methionine + Cycloartenol <=> S-Adenosyl-homocysteine + H+ + 24-Methylenecycloartanol in the cytosol. rxn07312 (EC 2.1.1.41), encoded by 1423744_._4_._peg_._803.
- S-Adenosyl-L-methionine + Zymosterol <=> S-Adenosyl-homocysteine + H+ + Fecosterol in the cytosol. S-Adenosyl-L-methionine:zymosterol C-methyltransferase (EC 2.1.1.41), encoded by 1423744_._4_._peg_._803.
- Lanosterol => Squalene 2,3-oxide in the cytosol. (S)-2,3-Epoxysqualene mutase (cyclizing, lanosterol-forming) (EC 5.4.99.7), no gene assigned.
- H2O + NADP + Squalene 2,3-oxide => NADPH + O2 + H+ + Supraene in the cytosol. squalene,NADPH:oxygen oxidoreductase (2,3-epoxidizing) (EC 1.14.13.132, 1.14.99.7), no gene assigned.

Subsystem: Steroid biosynthesis